Pentose and glucuronate interconversions in Escherichia coli TW00353
Subsystem of AGORA2 Escherichia coli TW00353, a genome-scale metabolic model of Escherichia coli TW00353, version 2.01. It holds 16 reactions and 16 genes.

1. arabinose-5-phosphate isomerase, EC 5.3.1.13
   D-ribulose 5-phosphate(2-) ⇌ D-Arabinose 5-phosphate  (cytosol)
   Genes: BD92_RS06390
   MetaNetX MNXR300

2. altronate hydrolase, EC 4.2.1.7
   D-Altronate → 2-Dehydro-3-deoxy-D-gluconate + H2O  (cytosol)
   Genes: BD92_RS06915
   MetaNetX MNXR686

3. 2-dehydro-3-deoxygluconokinase, EC 2.7.1.178, 2.7.1.45
   2-Dehydro-3-deoxy-D-gluconate + ATP → 2-Dehydro-3-deoxy-D-gluconate 6-phosphate + ADP + H+  (cytosol)
   Genes: BD92_RS04830

4. L-arabinose isomerase, EC 5.3.1.4
   L-arabinose ⇌ L-Ribulose  (cytosol)
   Genes: BD92_RS22165
   MetaNetX MNXR5440

5. glucuronate isomerase (D-glucuronate), EC 5.3.1.12
   D-glucuronate ⇌ D-Fructuronate  (cytosol)
   Genes: BD92_RS06910
   MetaNetX MNXR2849

6. Mannonate oxidoreductase, EC 1.1.1.57
   D-Mannonate + NAD+ ⇌ D-Fructuronate + H+ + NADH  (cytosol)
   Genes: BD92_RS00980 or BD92_RS14810
   MetaNetX MNXR3421

7. glucuronate isomerase (D-galacturonate), EC 5.3.1.12
   D-Galacturonate ⇌ D-Tagaturonate  (cytosol)
   Genes: BD92_RS06910
   MetaNetX MNXR84894

8. tagaturonate reductase, EC 1.1.1.58
   D-Altronate + NAD+ ⇌ H+ + NADH + D-Tagaturonate  (cytosol)
   Genes: BD92_RS14915
   MetaNetX MNXR4977

9. 3-keto-L-gulonate 6-phosphate decarboxylase, EC 4.1.1.85
   3-keto-L-gulonate-6-phosphate + H+ → CO2 + L-Xylulose 5-phosphate  (cytosol)
   Genes: BD92_RS01435
   MetaNetX MNXR3177

10. L-ribulose-5-phosphate 3-epimerase, EC 5.1.3.22, 5.-.-.-
   L-Ribulose 5-phosphate ⇌ L-Xylulose 5-phosphate  (cytosol)
   Genes: 1005564.3.3840_38.peg or 1005564.3.4738_37.peg
   MetaNetX MNXR5347

11. D-mannonate hydrolyase, EC 4.2.1.8
   D-Mannonate → 2-Dehydro-3-deoxy-D-gluconate + H2O  (cytosol)
   Genes: BD92_RS00985
   MetaNetX MNXR3617

12. L-ribulose-phosphate 4-epimerase, EC 5.1.3.4
   L-Ribulose 5-phosphate ⇌ D-xylulose 5-phosphate(2-)  (cytosol)
   Genes: BD92_RS22170
   MetaNetX MNXR4588

13. Rhamnulokinase, EC 2.7.1.5
   ATP + L-xylulose ⇌ ADP + H+ + L-Xylulose 1-phosphate  (cytosol)
   Genes: BD92_RS02815
   MetaNetX MNXR73818

14. xylose isomerase, EC 5.3.1.5
   aldehydo-D-xylose ⇌ D-xylulose  (cytosol)
   Genes: BD92_RS04630
   MetaNetX MNXR93714

15. 3-Dehydro-L-gulonate:NAD+ 2-oxidoreductase, EC 1.1.1.130
   3-dehydro-L-gulonate + NADP+ ⇌ (4R,5S)-4,5,6-trihydroxy-2,3-dioxohexanoate + H+ + NADPH  (cytosol)
   Genes: BD92_RS04585
   MetaNetX MNXR5409

16. 2,3 dioxo-L-gulonate reductase, EC 1.1.1.-
   (4R,5S)-4,5,6-trihydroxy-2,3-dioxohexanoate + H+ + NADH → 3-dehydro-L-gulonate + NAD+  (cytosol)
   Genes: BD92_RS04585
   MetaNetX MNXR1722

Genes: BD92_RS04585, BD92_RS06390, BD92_RS06915, BD92_RS22165, BD92_RS04830, BD92_RS06910, BD92_RS01435, BD92_RS00980, BD92_RS14810, BD92_RS00985, 1005564.3.3840_38.peg, 1005564.3.4738_37.peg, BD92_RS22170, BD92_RS02815, BD92_RS14915, BD92_RS04630